EMBL GEMs Succiniclasticum ruminis DSM 9236: Nucleotide Metabolism
Organism: Succiniclasticum ruminis DSM 9236
4 reactions and 5 genes.
The model file names no subsystems; reactions are grouped by the subsystem or pathway that their identifiers have in BiGG, VMH, KEGG or MetaCyc, so a group may be only a fragment of its pathway.

1. Adenylate kinase (Inorganic triphosphate), EC 2.7.4.3
   AMP + Inorganic triphosphate <=> ADP + Diphosphate  (cytosol)
   Genes: WP_093912281.1

2. CMP deaminase, EC 3.5.4.12
   CMP + H+ + H2O => Ammonium + UMP  (cytosol)
   Genes: WP_093913761.1 or WP_093914038.1

3. CTP synthase  NH3, EC 6.3.4.2
   ATP + Ammonium + UTP => ADP + CTP + 2 H+ + Phosphate  (cytosol)
   Genes: WP_093914090.1

4. 5-Methylcytosine aminohydrolase, EC 3.5.4.1
   H+ + H2O + 5-Methylcytosine <=> Ammonium + Thymine  (cytosol)
   Genes: WP_093913666.1

Genes: WP_093912281.1, WP_093913761.1, WP_093914038.1, WP_093914090.1, WP_093913666.1